Path2Models BMID000000142476: Cyanoamino acid metabolism
Organism: Myxococcus stipitatus (strain DSM 14675 / JCM 12634 / Mx s8)
5 reactions and 7 genes.
The model assigns no subsystems; reactions are grouped by the KEGG pathway of their KEGG reaction, so a group may be only a fragment of its pathway. Arrows are two-way because the pipeline did not curate directions.

- (6R)-5,10-methylenetetrahydrofolate + H2O + glycine <-> L-serine + (6S)-5,6,7,8-tetrahydrofolate in the intracellular. 5,10-Methylenetetrahydrofolate:glycine hydroxymethyltransferase (EC 2.1.2.1), encoded by MYSTI_05224 or MYSTI_03502.
- H2O + gamma-Glutamyl-beta-cyanoalanine <-> H(+) + 3-cyano-L-alaninate + L-glutamate in the intracellular. (5-Glutamyl)-peptide:amino-acid 5-glutamyltransferase (EC 2.3.2.2), encoded by MYSTI_01401.
- H2O + gamma-glutamyl-beta-aminopropiononitrile <-> β-aminopropionitrile + L-glutamate in the intracellular. gamma-Glutamyl-beta-aminopropiononitrile amidohydrolase (EC 2.3.2.2), encoded by MYSTI_01401.
- NH4(+) + L-aspartate(1-) <-> L-asparagine zwitterion + H2O in the intracellular. L-Asparagine amidohydrolase (EC 3.5.1.1, 3.5.1.38, 3.5.5.4), encoded by MYSTI_04285 or MYSTI_05692 or MYSTI_00297 or MYSTI_03214.
- H(+) + diphosphate(3-) + AMP + L-asparagine zwitterion <-> NH4(+) + ATP + L-aspartate(1-) in the intracellular. L-aspartate:ammonia ligase (AMP-forming) (EC 6.3.1.1, 6.3.5.4), encoded by MYSTI_00297 or MYSTI_03214 or MYSTI_04285 or MYSTI_05692.